One subsystem of 1437007.3 (emmamglass/Bacterial_Pathogens_GENRE_Database), a genome-scale metabolic model of Streptococcus pyogenes STAB902: 5 reactions and 10 genes.
The model file names no subsystems; reactions are grouped by the subsystem or pathway that their identifiers have in BiGG, VMH, KEGG or MetaCyc, so a group may be only a fragment of its pathway.
The model names genes by KEGG entries, such as sps:SPs0483. These are probably homologs, not this organism's own genes.

reaction | equation | compartment | EC | gene rule | PMID
Acetoacetyl-CoA:acetate CoA-transferase | Acetate + Acetoacetyl-CoA <-> Acetyl-CoA + Acetoacetate | cytosol | 2.8.3.-, 2.8.3.8 | sps:SPs0483 or spg:SpyM3_1380 or spg:SpyM3_0110 or spg:SpyM3_0109 | -
ATP:propanoate phosphotransferase | Propionate + ATP <-> Propionyl phosphate + ADP | cytosol | 2.7.2.1, 2.7.2.15 | achr:C2U31_11105 or spy:SPy_0109 | -
PTAALT-RXN | Phosphate + Propionyl-CoA <-> CoA + Propionyl phosphate | cytosol | 2.3.1.-, 2.3.1.222, 2.3.1.8 | sps:SPs0988 | -
2-Hydroxybutyrate:NAD+ oxidoreductase | 2-Hydroxybutyrate + NAD <-> NADH + H+ + 2-Oxobutyrate | cytosol | 1.1.1.27 | spy:SPy_1151 | -
2-Oxobutanoate formate lyase | 2-Oxobutyrate + CoA <-> Propionyl-CoA + Formate | cytosol | 2.3.1.-, 2.3.1.54 | spg:SpyM3_1596 or spg:SpyM3_1749 | -

Subsystem: Propanoate metabolism